Nitrotoluene degradation in Desulfovibrio desulfuricans (strain G20)
Subsystem of Path2Models BMID000000140766, a genome-scale metabolic model of Desulfovibrio desulfuricans (strain G20). It holds 5 reactions and 9 genes.
The model assigns no subsystems; reactions are grouped by the KEGG pathway of their KEGG reaction, so a group may be only a fragment of its pathway. Arrows are two-way because the pipeline did not curate directions.

reaction | equation | compartment | EC | gene rule | PMID
R08035 | 2,4,6-triaminotoluene <-> 2,4-Diamino-6-hydroxylaminotoluene | intracellular | 1.8.99.3 | Dde_0526 or Dde_0527 | -
R08034 | 2,4-Diamino-6-nitrotoluene <-> 2,4-Diamino-6-hydroxylaminotoluene | intracellular | 1.12.7.2, 1.12.99.6, 1.2.7.1, 1.2.7.4, 1.2.99.2, 2.1.1.245 | Dde_0476 or Dde_3028 or Dde_2134 or Dde_2135 or Dde_2137 or Dde_2138 | -
R08042 | H2O + 2-hydroxylamino-4,6-dinitrotoluene + 2 NAD(+) <-> 2 H(+) + 2 NADH(2-) + 2,4,6-trinitrotoluene | intracellular | 1.-.-.- | Dde_0086 | -
R08017 | 2 H(+) + 2 NADH(2-) + 2,4,6-trinitrotoluene <-> 4-hydroxylamino-2,6-dinitrotoluene + H2O + 2 NAD(+) | intracellular | 1.-.-.- | Dde_0086 | -
R08014 | 2 H(+) + 2,4,6-trinitrotoluene + 2 NADPH <-> 4-hydroxylamino-2,6-dinitrotoluene + H2O + 2 NADP(+) | intracellular | 1.-.-.-, 1.7.1.- | Dde_0086 | -